CoA synthesis in Enterococcus faecalis TX1346
Subsystem of AGORA2 Enterococcus faecalis TX1346, a genome-scale metabolic model of Enterococcus faecalis TX1346, version 2.01. It holds 10 reactions and 12 genes.

1. 2 dehydropantoate formaldehyde lyase 3 methyl 2 oxobutanoate forming
   2-Dehydropantoate ⇌ 3-methyl-2-oxobutanoate + formaldehyde  (cytosol)
   Genes: HMPREF9519_RS04250
   MetaNetX MNXR7147

2. acyl-carrier protein synthase, EC 2.7.8.7
   apoprotein + CoA → acyl carrier protein + H+ + adenosine 3,5-bismonophosphate(4-)  (cytosol)
   Genes: HMPREF9519_RS04035 or (HMPREF9519_RS11550 or WP_002395738.1)
   MetaNetX MNXR81542

3. 2-dehydropantoate 2-reductase, EC 1.1.1.169
   2-Dehydropantoate + H+ + NADPH → NADP+ + (R)-Pantoate  (cytosol)
   Genes: 749516.3.1358.peg or 749516.3.2487.peg

4. Pantothenate Kinase, EC 2.7.1.33
   ATP + (R)-Pantothenate → D-4-Phosphopantothenate + ADP + H+  (cytosol)
   Genes: 749516.3.2268_7.peg
   Rhea 16376; KEGG R03018; MetaNetX MNXR103050

5. Phosphopantothenate-Cysteine Ligase, EC 6.3.2.-, 6.3.2.5
   D-4-Phosphopantothenate + ATP + L-cysteine → N-((R)-4-Phosphopantothenoyl)-L-cysteine + AMP + H+ + Diphosphate  (cytosol)
   Genes: HMPREF9519_RS09490
   Rhea 25159; KEGG R04230; MetaNetX MNXR103120

6. Phosphopantothenoylcysteine Decarboxylase, EC 4.1.1.36
   N-((R)-4-Phosphopantothenoyl)-L-cysteine + H+ → CO2 + Pantetheine 4-phosphate  (cytosol)
   Genes: 749516.3.1203.peg
   Rhea 16796; KEGG R03269; MetaNetX MNXR103098

7. Phosphopantetheine Adenylyltransferase (Ec 2.7.7.3)
   ATP + H+ + Pantetheine 4-phosphate → Dephospho-CoA + Diphosphate  (cytosol)
   Genes: 749516.3.902_15.peg
   MetaNetX MNXR4514

8. Dephospho Coenzyme A Kinase, EC 2.7.1.24
   ATP + Dephospho-CoA → ADP + CoA + H+  (cytosol)
   Genes: 749516.3.107_12.peg
   Rhea 18248; KEGG R00130; MetaNetX MNXR97762

9. ATP:Pantothenate 4-Phosphotransferase, EC 2.7.1.33
   ATP + pantetheine ⇌ ADP + H+ + Pantetheine 4-phosphate  (cytosol)
   Genes: 749516.3.2268_7.peg
   MetaNetX MNXR5843

10. (R)-4-Phosphopantothenate:L-Cysteine Ligase Ec:6.3.2.5
   D-4-Phosphopantothenate + CTP + L-cysteine → N-((R)-4-Phosphopantothenoyl)-L-cysteine + CMP + H+ + Diphosphate  (cytosol)
   Genes: 749516.3.1204.peg
   MetaNetX MNXR4400

Genes: HMPREF9519_RS04250, HMPREF9519_RS04035, HMPREF9519_RS11550, WP_002395738.1, 749516.3.107_12.peg, 749516.3.1358.peg, 749516.3.2487.peg, 749516.3.2268_7.peg, 749516.3.1203.peg, HMPREF9519_RS09490, 749516.3.902_15.peg, 749516.3.1204.peg